Fructose and mannose metabolism in Streptococcus mitis
Subsystem of 28037.212 (emmamglass/ProbioticsAndWomensHealth), a genome-scale metabolic model of Streptococcus mitis. It holds 10 reactions and 17 genes.
The model file names no subsystems; reactions are grouped by the subsystem or pathway that their identifiers have in BiGG, VMH, KEGG or MetaCyc, so a group may be only a fragment of its pathway.
Identifiers like snt:SPT_1324 are KEGG genes, often of other species, which seem to stand in for this genome's matching genes.

1. Protein-N(pai)-phosphohistidine:sugar N(pai)-phosphotransferase (rxn06348_c), EC 2.7.1.69
   D-Fructose + Protein N-pros-phosphohistidine <=> D-fructose-1-phosphate + Protein histidine  (cytosol)
   Genes: snt:SPT_1324

2. Fructose-1-Phosphate Kinase (rxn30019_c), EC 2.7.1.56
   ATP + D-fructose-1-phosphate <=> D-fructose-1,6-bisphosphate + ADP + H+  (cytosol)
   Genes: sor:SOR_1310

3. D-Fructose 1-phosphate D-glyceraldehyde-3-phosphate-lyase (rxn38459_c), EC 4.1.2.13
   D-fructose-1-phosphate <=> D-Glyceraldehyde + Glycerone-phosphate  (cytosol)
   Genes: stv:V470_06985

4. ATP:D-glyceraldehyde 3-phosphotransferase (rxn00780_c), EC 2.7.1.28
   ATP + D-Glyceraldehyde <=> ADP + H+ + Glyceraldehyde3-phosphate  (cytosol)
   Genes: llm:llmg_0255

5. Protein-N(pai)-phosphohistidine:sugar N(pai)-phosphotransferase (rxn15351_c), EC 2.7.1.69
   beta-D-Mannose + Protein N-pros-phosphohistidine <=> D-mannose-6-phosphate + Protein histidine  (cytosol)
   Genes: sgw:D7D53_08735 or ssb:SSUBM407_0391 or ssob:DK181_09200 or lpq:AF91_15385 or ssr:SALIVB_0330 or sgw:D7D53_08745 or sor:SOR_0059 or ssah:HSISS4_00260

6. D-mannose-6-phosphate aldose-ketose-isomerase (rxn32684_c), EC 5.3.1.8
   D-mannose-6-phosphate <=> 6-O-phosphonato-beta-D-fructofuranose  (cytosol)
   Genes: smb:smi_1427

7. ATP:D-fructose 6-phosphotransferase (rxn32658_c), EC 2.7.1.1, 2.7.1.4
   ATP + D-Fructose <=> ADP + H+ + 6-O-phosphonato-beta-D-fructofuranose  (cytosol)
   Genes: snt:SPT_1659

8. Protein-N(pai)-phosphohistidine:sugar N(pai)-phosphotransferase (rxn06224_c), EC 2.7.1.69
   D-Mannitol + Protein N-pros-phosphohistidine <=> 1-O-phosphonato-D-mannitol + Protein histidine  (cytosol)
   Genes: dat:HRM2_08670

9. Mannose-1-Phosphate Guanylyltransferase (rxn33633_c), EC 2.7.7.13
   D-Mannose1-phosphate + GTP => PPi + GDP-mannose  (cytosol)
   Genes: ful:C4N20_04100

10. D-Allose-6-Phosphate Aldose-Ketose-Isomerase (rxn08113_c), EC 5.3.1.-
   D-Allose 6-phosphate <=> Allulose 6-phosphate  (cytosol)
   Genes: sacz:AOT14_00350

Genes: snt:SPT_1324, smb:smi_1427, sor:SOR_1310, stv:V470_06985, sgw:D7D53_08735, ssb:SSUBM407_0391, ssob:DK181_09200, lpq:AF91_15385, ssr:SALIVB_0330, sgw:D7D53_08745, sor:SOR_0059, ssah:HSISS4_00260, ful:C4N20_04100, llm:llmg_0255, dat:HRM2_08670, snt:SPT_1659, sacz:AOT14_00350